Microbial metabolism in diverse environments - Corynebacterium breve (part 1 of 2)
KEGG pathway cbre01120
Organism: Corynebacterium breve (Prokaryotes > Bacteria > Actinomycetota > Corynebacterium)
Projected from a reference pathway through KEGG orthologs, so not all of it need apply to this organism.
Class: Pathway map

Pentose phosphate pathway (Pentose phosphate cycle) (module M00004, complete in this genome):
1) beta-D-Glucose 6-phosphate <=> D-Glucono-1,5-lactone 6-phosphate. beta-D-Glucose 6-phosphate + NADP+ <=> D-Glucono-1,5-lactone 6-phosphate + NADPH + H+ (R02736, EC 1.1.1.363, 1.1.1.49). Catalysed by glucose-6-phosphate 1-dehydrogenase: zwf (QP027_05790). Alternatively: beta-D-Glucose 6-phosphate + NAD+ <=> D-Glucono-1,5-lactone 6-phosphate + NADH + H+ (R10907, EC 1.1.1.363). Catalysed by glucose-6-phosphate 1-dehydrogenase: zwf.
2) D-Glucono-1,5-lactone 6-phosphate <=> 6-Phospho-D-gluconate. D-Glucono-1,5-lactone 6-phosphate + H2O <=> 6-Phospho-D-gluconate (R02035, EC 3.1.1.31). Catalysed by 6-phosphogluconolactonase: pgl (QP027_05800).
3) 6-Phospho-D-gluconate <=> D-Ribulose 5-phosphate. 6-Phospho-D-gluconate + NADP+ <=> D-Ribulose 5-phosphate + CO2 + NADPH + H+ (R01528, EC 1.1.1.44). Catalysed by 6-phosphogluconate dehydrogenase: gndA (QP027_05380). Alternatively: 6-Phospho-D-gluconate + NAD+ <=> D-Ribulose 5-phosphate + CO2 + NADH + H+ (R10221, EC 1.1.1.343). Catalysed by 6-phosphogluconate dehydrogenase: gndA.
4) D-Ribulose 5-phosphate <=> D-Xylulose 5-phosphate (R01529, EC 5.1.3.1). Catalysed by ribulose-phosphate 3-epimerase: rpe (QP027_05870).
5) From the product of step 3: D-Ribulose 5-phosphate <=> D-Ribose 5-phosphate. D-Ribose 5-phosphate <=> D-Ribulose 5-phosphate (R01056, EC 5.3.1.6). Catalysed by ribose 5-phosphate isomerase B: QP027_08725.
6) D-Ribose 5-phosphate + D-Xylulose 5-phosphate <=> Sedoheptulose 7-phosphate + D-Glyceraldehyde 3-phosphate. Sedoheptulose 7-phosphate + D-Glyceraldehyde 3-phosphate <=> D-Ribose 5-phosphate + D-Xylulose 5-phosphate (R01641, EC 2.2.1.1). Catalysed by transketolase: tkt (QP027_05780).
7) Sedoheptulose 7-phosphate + D-Glyceraldehyde 3-phosphate <=> D-Erythrose 4-phosphate + D-Fructose 6-phosphate (R08575, EC 2.2.1.2). Catalysed by transaldolase: tal (QP027_05785).
8) D-Erythrose 4-phosphate + D-Xylulose 5-phosphate <=> D-Fructose 6-phosphate + D-Glyceraldehyde 3-phosphate. D-Fructose 6-phosphate + D-Glyceraldehyde 3-phosphate <=> D-Erythrose 4-phosphate + D-Xylulose 5-phosphate (R01067, EC 2.2.1.1). Catalysed by transketolase: tkt.
9) D-Fructose 6-phosphate <=> alpha-D-Glucose 6-phosphate. alpha-D-Glucose 6-phosphate <=> D-Fructose 6-phosphate (R13199, EC 5.3.1.9). Catalysed by glucose-6-phosphate isomerase: pgi (QP027_02990).
10) alpha-D-Glucose 6-phosphate <=> beta-D-Glucose 6-phosphate (R02739, EC 5.3.1.9). Catalysed by glucose-6-phosphate isomerase: pgi.

Benzoate degradation, benzoate => catechol / methylbenzoate => methylcatechol (module M00551, complete in this genome):
1) Benzoate <=> (1R,6S)-1,6-Dihydroxycyclohexa-2,4-diene-1-carboxylate. Benzoate + NADH + H+ + Oxygen <=> (1R,6S)-1,6-Dihydroxycyclohexa-2,4-diene-1-carboxylate + NAD+ (R05621, EC 1.14.12.10). Catalysed by benzoate/toluate 1,2-dioxygenase subunit alpha: benA (QP027_08650); benzoate/toluate 1,2-dioxygenase subunit beta: benB (QP027_08655); benzoate/toluate 1,2-dioxygenase reductase component: benC (QP027_08660).
2) (1R,6S)-1,6-Dihydroxycyclohexa-2,4-diene-1-carboxylate <=> Catechol. (1R,6S)-1,6-Dihydroxycyclohexa-2,4-diene-1-carboxylate + NAD+ <=> Catechol + NADH + CO2 + H+ (R00813, EC 1.3.1.25). Catalysed by dihydroxycyclohexadiene carboxylate dehydrogenase: QP027_08665.
3) New starting compound: Toluate <=> cis-1,2-Dihydroxy-4-methylcyclohexa-3,5-diene-1-carboxylate. Toluate + Oxygen + NADH + H+ <=> cis-1,2-Dihydroxy-4-methylcyclohexa-3,5-diene-1-carboxylate + NAD+ (R05290, EC 1.14.12.-). Catalysed by benzoate/toluate 1,2-dioxygenase subunit alpha: benA; benzoate/toluate 1,2-dioxygenase subunit beta: benB; benzoate/toluate 1,2-dioxygenase reductase component: benC.
4) cis-1,2-Dihydroxy-4-methylcyclohexa-3,5-diene-1-carboxylate <=> 4-Methylcatechol. cis-1,2-Dihydroxy-4-methylcyclohexa-3,5-diene-1-carboxylate + NAD+ <=> 4-Methylcatechol + CO2 + NADH + H+ (R05292, EC 1.3.1.67). Catalysed by dihydroxycyclohexadiene carboxylate dehydrogenase: QP027_08665.
5) New starting compound: o-Toluate <=> 1,2-Dihydroxy-6-methylcyclohexa-3,5-dienecarboxylate. o-Toluate + Oxygen + NADH + H+ <=> 1,2-Dihydroxy-6-methylcyclohexa-3,5-dienecarboxylate + NAD+ (R05428, EC 1.14.12.-). Catalysed by benzoate/toluate 1,2-dioxygenase subunit alpha: benA; benzoate/toluate 1,2-dioxygenase subunit beta: benB; benzoate/toluate 1,2-dioxygenase reductase component: benC.
6) 1,2-Dihydroxy-6-methylcyclohexa-3,5-dienecarboxylate <=> 2,3-Dihydroxytoluene. 1,2-Dihydroxy-6-methylcyclohexa-3,5-dienecarboxylate + NAD+ <=> 2,3-Dihydroxytoluene + NADH + CO2 + H+ (R05314, EC 1.3.1.68). Catalysed by dihydroxycyclohexadiene carboxylate dehydrogenase: QP027_08665.
7) New starting compound: m-Methylbenzoate <=> 1,6-Dihydroxy-5-methylcyclohexa-2,4-dienecarboxylate. m-Methylbenzoate + NADH + Oxygen + H+ <=> 1,6-Dihydroxy-5-methylcyclohexa-2,4-dienecarboxylate + NAD+ (R05665, EC 1.14.12.-). Catalysed by benzoate/toluate 1,2-dioxygenase subunit alpha: benA; benzoate/toluate 1,2-dioxygenase subunit beta: benB; benzoate/toluate 1,2-dioxygenase reductase component: benC.
8) 1,6-Dihydroxy-5-methylcyclohexa-2,4-dienecarboxylate <=> 2,3-Dihydroxytoluene. 1,6-Dihydroxy-5-methylcyclohexa-2,4-dienecarboxylate + NAD+ <=> 2,3-Dihydroxytoluene + CO2 + NADH + H+ (R05309, EC 1.3.1.-). Catalysed by dihydroxycyclohexadiene carboxylate dehydrogenase: QP027_08665.

Methylcitrate cycle (module M00982, complete in this genome):
1) Oxaloacetate + Propanoyl-CoA <=> 2-Methylcitrate. 2-Methylcitrate + CoA <=> Propanoyl-CoA + Oxaloacetate + H2O (R00931, EC 2.3.3.5). Catalysed by 2-methylcitrate synthase: QP027_02110.
2) 2-Methylcitrate <=> 2-Methyl-trans-aconitate. Reaction R11263. No gene is listed for this step.
3) 2-Methyl-trans-aconitate <=> (Z)-But-2-ene-1,2,3-tricarboxylate. Reaction R11264. No gene is listed for this step.
- Alternative to steps 2-3: 2-Methylcitrate <=> (Z)-But-2-ene-1,2,3-tricarboxylate. 2-Methylcitrate <=> (Z)-But-2-ene-1,2,3-tricarboxylate + H2O (R04424, EC 4.2.1.79). Catalysed by 2-methylcitrate dehydratase: QP027_02100.
4) (Z)-But-2-ene-1,2,3-tricarboxylate <=> (2S,3R)-3-Hydroxybutane-1,2,3-tricarboxylate. (2S,3R)-3-Hydroxybutane-1,2,3-tricarboxylate <=> (Z)-But-2-ene-1,2,3-tricarboxylate + H2O (R04425, EC 4.2.1.99). Catalysed by aconitate hydratase A / 2-methylisocitrate dehydratase: acnA (QP027_05670).
5) (2S,3R)-3-Hydroxybutane-1,2,3-tricarboxylate <=> Succinate. (2S,3R)-3-Hydroxybutane-1,2,3-tricarboxylate <=> Pyruvate + Succinate (R00409, EC 4.1.3.30). Catalysed by isocitrate/methylisocitrate lyase: aceA (QP027_11005); methylisocitrate lyase: prpB (QP027_02105).
6) Succinate <=> Fumarate. Quinone + Succinate <=> Hydroquinone + Fumarate (R02164, EC 1.3.5.1). Catalysed by succinate dehydrogenase flavoprotein subunit: QP027_00860; succinate dehydrogenase iron-sulfur subunit: QP027_00865; succinate dehydrogenase cytochrome b subunit: QP027_00855.
7) Fumarate <=> (S)-Malate. (S)-Malate <=> Fumarate + H2O (R01082, EC 4.2.1.2). Catalysed by fumarate hydratase, class II: QP027_03710.
8) (S)-Malate <=> Oxaloacetate. (S)-Malate + NAD+ <=> Oxaloacetate + NADH + H+ (R00342, EC 1.1.1.37). Catalysed by malate dehydrogenase: QP027_08595. Alternatively: (S)-Malate + Quinone <=> Oxaloacetate + Hydroquinone (R00361, EC 1.1.5.4). Catalysed by malate dehydrogenase (quinone): mqo (QP027_06895).

Catechol ortho-cleavage, catechol => 3-oxoadipate (module M00568, complete in this genome):
1) Catechol <=> cis,cis-Muconate. Catechol + Oxygen <=> cis,cis-Muconate (R00817, EC 1.13.11.1). Catalysed by catechol 1,2-dioxygenase: catA (QP027_08645).
2) cis,cis-Muconate <=> (S)-5-Oxo-2,5-dihydrofuran-2-acetate (R06989, EC 5.5.1.1). Catalysed by muconate cycloisomerase: QP027_08640.
3) (S)-5-Oxo-2,5-dihydrofuran-2-acetate <=> 2-Oxo-2,3-dihydrofuran-5-acetate (R06990, EC 5.3.3.4). Catalysed by muconolactone D-isomerase: catC (QP027_08675).
4) 2-Oxo-2,3-dihydrofuran-5-acetate <=> 3-Oxoadipate. 2-Oxo-2,3-dihydrofuran-5-acetate + H2O <=> 3-Oxoadipate (R02991, EC 3.1.1.24). Catalysed by 3-oxoadipate enol-lactonase: pcaD (QP027_08630).

Phosphate acetyltransferase-acetate kinase pathway, acetyl-CoA => acetate (module M00579, complete in this genome):
1) Acetyl-CoA <=> Acetyl phosphate. Acetyl-CoA + Orthophosphate <=> CoA + Acetyl phosphate (R00230, EC 2.3.1.8). Catalysed by phosphate acetyltransferase: pta (QP027_09940).
2) Acetyl phosphate <=> Acetate. ATP + Acetate <=> ADP + Acetyl phosphate (R00315, EC 2.7.2.1). Catalysed by acetate kinase: QP027_09935.

Reductive pentose phosphate cycle (Calvin cycle) (module M00165, partly present):
1) CO2 + D-Ribulose 1,5-bisphosphate <=> 3-Phospho-D-glycerate. Reaction R00024. No gene is listed for this step.
2) 3-Phospho-D-glycerate <=> 3-Phospho-D-glyceroyl phosphate. ATP + 3-Phospho-D-glycerate <=> ADP + 3-Phospho-D-glyceroyl phosphate (R01512, EC 2.7.2.3). Catalysed by phosphoglycerate kinase: QP027_05815.
3) 3-Phospho-D-glyceroyl phosphate <=> D-Glyceraldehyde 3-phosphate. D-Glyceraldehyde 3-phosphate + Orthophosphate + NAD+ <=> 3-Phospho-D-glyceroyl phosphate + NADH + H+ (R01061, EC 1.2.1.12). Catalysed by glyceraldehyde 3-phosphate dehydrogenase (phosphorylating): QP027_03400.
4) D-Glyceraldehyde 3-phosphate <=> Glycerone phosphate (R01015, EC 5.3.1.1). Catalysed by triosephosphate isomerase (TIM): tpiA (QP027_05810).
5) D-Glyceraldehyde 3-phosphate + Glycerone phosphate <=> D-Fructose 1,6-bisphosphate. D-Fructose 1,6-bisphosphate <=> Glycerone phosphate + D-Glyceraldehyde 3-phosphate (R01068, EC 4.1.2.13). Catalysed by fructose-bisphosphate aldolase, class II: fbaA (QP027_09990).
6) D-Fructose 1,6-bisphosphate <=> D-Fructose 6-phosphate. D-Fructose 1,6-bisphosphate + H2O <=> D-Fructose 6-phosphate + Orthophosphate (R00762, EC 3.1.3.11). Catalysed by fructose-1,6-bisphosphatase II: glpX (QP027_03715).
7) D-Fructose 6-phosphate + D-Glyceraldehyde 3-phosphate <=> D-Erythrose 4-phosphate + D-Xylulose 5-phosphate. Reaction R01067 (tkt), as in step 8 of module M00004.
8) D-Erythrose 4-phosphate + Glycerone phosphate <=> Sedoheptulose 1,7-bisphosphate. Sedoheptulose 1,7-bisphosphate <=> Glycerone phosphate + D-Erythrose 4-phosphate (R01829, EC 4.1.2.13). Catalysed by fructose-bisphosphate aldolase, class II: fbaA.
9) From the product of step 7: D-Erythrose 4-phosphate + D-Fructose 6-phosphate <=> Sedoheptulose 7-phosphate + D-Glyceraldehyde 3-phosphate. Reaction R08575 (tal), as in step 7 of module M00004.
10) From the product of step 8: Sedoheptulose 1,7-bisphosphate <=> Sedoheptulose 7-phosphate. Reaction R01845. No gene is listed for this step.
11) Sedoheptulose 7-phosphate + D-Glyceraldehyde 3-phosphate <=> D-Ribose 5-phosphate + D-Xylulose 5-phosphate. Reaction R01641 (tkt), as in step 6 of module M00004.
12) D-Ribose 5-phosphate <=> D-Ribulose 5-phosphate. Reaction R01056 (QP027_08725), as in step 5 of module M00004.
13) From the product of step 11: D-Xylulose 5-phosphate <=> D-Ribulose 5-phosphate. Reaction R01529 (rpe), as in step 4 of module M00004.
14) D-Ribulose 5-phosphate <=> D-Ribulose 1,5-bisphosphate. Reaction R01523. No gene is listed for this step.

Reductive citrate cycle (Arnon-Buchanan cycle) (module M00173, partly present):
1) Acetyl-CoA <=> Pyruvate. 2 Reduced ferredoxin + Acetyl-CoA + CO2 + 2 H+ <=> 2 Oxidized ferredoxin + Pyruvate + CoA (R01196, EC 1.2.7.1). Catalysed by pyruvate ferredoxin oxidoreductase alpha subunit: QP027_04945; pyruvate ferredoxin oxidoreductase beta subunit: QP027_04940; pyruvate ferredoxin oxidoreductase gamma subunit: QP027_04950.
2) Pyruvate <=> Phosphoenolpyruvate. Reaction R00199 or R00206. No gene is listed for this step.
3) Phosphoenolpyruvate <=> Oxaloacetate. Reaction R00345. No gene is listed for this step.
- Alternative to steps 2-3: Pyruvate <=> Oxaloacetate. ATP + Pyruvate + HCO3- <=> ADP + Orthophosphate + Oxaloacetate (R00344, EC 6.4.1.1). Catalysed by pyruvate carboxylase: QP027_02115.
4) Oxaloacetate <=> (S)-Malate. Reaction R00342 (QP027_08595), as in step 8 of module M00982.
5) (S)-Malate <=> Fumarate. Reaction R01082 (QP027_03710), as in step 7 of module M00982.
6) Fumarate <=> Succinate. Reaction R02164 (QP027_00860, QP027_00865, QP027_00855), as in step 6 of module M00982.
7) Succinate <=> Succinyl-CoA. Reaction R00405. No gene is listed for this step.
8) Succinyl-CoA <=> 2-Oxoglutarate. Reaction R01197. No gene is listed for this step.
9) 2-Oxoglutarate <=> Isocitrate. Isocitrate + NADP+ <=> 2-Oxoglutarate + CO2 + NADPH + H+ (R00267, EC 1.1.1.42). Catalysed by isocitrate dehydrogenase: QP027_02000.
10) Isocitrate <=> cis-Aconitate. Isocitrate <=> cis-Aconitate + H2O (R01900, EC 4.2.1.3). Catalysed by aconitate hydratase: acnA.
11) cis-Aconitate <=> Citrate. Citrate <=> cis-Aconitate + H2O (R01325, EC 4.2.1.3). Catalysed by aconitate hydratase: acnA.
12) Citrate <=> (3S)-Citryl-CoA. Reaction R01322. No gene is listed for this step.
13) (3S)-Citryl-CoA <=> Oxaloacetate + Acetyl-CoA. Reaction R00354. No gene is listed for this step.

Assimilatory sulfate reduction, sulfate => H2S (module M00176, partly present):
1) Sulfate <=> Adenylyl sulfate. ATP + Sulfate <=> Diphosphate + Adenylyl sulfate (R00529, EC 2.7.7.4). Catalysed by sulfate adenylyltransferase subunit 1: QP027_10200; sulfate adenylyltransferase subunit 2: cysD (QP027_10205).
2) Adenylyl sulfate <=> 3'-Phosphoadenylyl sulfate. Reaction R00509. No gene is listed for this step.
3) 3'-Phosphoadenylyl sulfate <=> Sulfite. Thioredoxin + 3'-Phosphoadenylyl sulfate <=> Thioredoxin disulfide + Sulfite + Adenosine 3',5'-bisphosphate (R02021, EC 1.8.4.8). Catalysed by phosphoadenosine phosphosulfate reductase: QP027_10210.
4) Sulfite <=> Hydrogen sulfide. Hydrogen sulfide + 6 Oxidized ferredoxin + 3 H2O <=> Sulfite + 6 Reduced ferredoxin + 6 H+ (R00859, EC 1.8.7.1). Catalysed by sulfite reductase (ferredoxin): QP027_10220.

Dissimilatory nitrate reduction, nitrate => ammonia (module M00530, partly present):
1) Nitrate <=> Nitrite. Nitrite + Acceptor + H2O <=> Nitrate + Reduced acceptor (R00798, EC 1.7.99.-). Catalysed by nitrate reductase / nitrite oxidoreductase, alpha subunit: QP027_04295; nitrate reductase / nitrite oxidoreductase, beta subunit: narH (QP027_04290); nitrate reductase gamma subunit: narI (QP027_04280). Alternatively: Nitrate + Hydroquinone <=> Nitrite + Quinone + H2O (R09497, EC 1.7.5.1). Catalysed by nitrate reductase / nitrite oxidoreductase, alpha subunit: QP027_04295; nitrate reductase / nitrite oxidoreductase, beta subunit: narH; nitrate reductase gamma subunit: narI.
2) Nitrite <=> Ammonia. Reaction R00787 or R05712. No gene is listed for this step.

Further reactions:
- Acetyl-CoA <=> Malonyl-CoA. ATP + Acetyl-CoA + HCO3- <=> ADP + Orthophosphate + Malonyl-CoA (R00742, EC 6.4.1.2). Catalysed by acetyl-CoA/propionyl-CoA/long-chain acyl-CoA carboxylase, biotin carboxylase, biotin carboxyl carrier protein: QP027_02125, QP027_03055.
- Propenoyl-CoA <=> Propanoyl-CoA. Propanoyl-CoA + NADP+ <=> Propenoyl-CoA + NADPH + H+ (R00919, EC 1.3.1.-). Catalysed by acrylyl-CoA reductase (NADPH): QP027_11190.
- Propanoyl-CoA <=> (S)-Methylmalonyl-CoA. ATP + Propanoyl-CoA + HCO3- <=> ADP + Orthophosphate + (S)-Methylmalonyl-CoA (R01859, EC 6.4.1.3). Catalysed by acetyl-CoA/propionyl-CoA/long-chain acyl-CoA carboxylase, biotin carboxylase, biotin carboxyl carrier protein: QP027_02125, QP027_03055; propionyl-CoA/long-chain acyl-CoA carboxylase carboxyl transferase subunit: QP027_02165, QP027_02240; acyl-CoA carboxylase epsilon subunit: QP027_02160.
- (S)-3-Hydroxybutanoyl-CoA <=> Acetoacetyl-CoA. (S)-3-Hydroxybutanoyl-CoA + NAD+ <=> Acetoacetyl-CoA + NADH + H+ (R01975, EC 1.1.1.35). Catalysed by 3-hydroxyacyl-CoA dehydrogenase: QP027_11145.
- Acetoacetyl-CoA <=> Acetyl-CoA. 2 Acetyl-CoA <=> CoA + Acetoacetyl-CoA (R00238, EC 2.3.1.9). Catalysed by acetyl-CoA C-acetyltransferase: QP027_03090, QP027_08625, QP027_11140, QP027_11305.
- Oxaloacetate + Acetyl-CoA <=> Citrate. Citrate + CoA <=> Acetyl-CoA + H2O + Oxaloacetate (R00351, EC 2.3.3.1, 2.3.3.5). Catalysed by citrate synthase: QP027_02890; 2-methylcitrate synthase: QP027_02110.
- Isocitrate <=> Oxalosuccinate. Isocitrate + NADP+ <=> Oxalosuccinate + NADPH + H+ (R01899, EC 1.1.1.42). Catalysed by isocitrate dehydrogenase: QP027_02000.
- Oxalosuccinate <=> 2-Oxoglutarate. Oxalosuccinate <=> 2-Oxoglutarate + CO2 (R00268, EC 1.1.1.42). Catalysed by isocitrate dehydrogenase: QP027_02000.
- 2-Oxoglutarate <=> L-Glutamate. L-Glutamate + NADP+ + H2O <=> 2-Oxoglutarate + Ammonia + NADPH + H+ (R00248, EC 1.4.1.4). Catalysed by glutamate dehydrogenase (NADP+): gdhA (QP027_07185).
- 5-Oxopentanoate <=> Glutarate. 5-Oxopentanoate + NAD+ + H2O <=> Glutarate + NADH + H+ (R02401, EC 1.2.1.20). Catalysed by succinate-semialdehyde dehydrogenase / glutarate-semialdehyde dehydrogenase: QP027_03550, QP027_12235.
- Glutaryl-CoA <=> Crotonoyl-CoA. Glutaryl-CoA + Electron-transferring flavoprotein <=> Crotonoyl-CoA + Reduced electron-transferring flavoprotein + CO2 (R02488, EC 1.3.8.6). Catalysed by glutaryl-CoA dehydrogenase: QP027_11150.
- Glycine <=> L-Serine. 5,10-Methylenetetrahydrofolate + Glycine + H2O <=> Tetrahydrofolate + L-Serine (R00945, EC 2.1.2.1). Catalysed by glycine hydroxymethyltransferase: glyA (QP027_03660).
- D-Glycerate <=> 2-Phospho-D-glycerate. D-Glycerate + ATP <=> 2-Phospho-D-glycerate + ADP (R08572, EC 2.7.1.165). Catalysed by glycerate 2-kinase: QP027_07190.
- 2-Phospho-D-glycerate <=> Phosphoenolpyruvate. 2-Phospho-D-glycerate <=> Phosphoenolpyruvate + H2O (R00658, EC 4.2.1.11). Catalysed by enolase 1/2/3: eno (QP027_07985).
- trans-Cinnamate <=> cis-3-(3-Carboxyethenyl)-3,5-cyclohexadiene-1,2-diol. trans-Cinnamate + Oxygen + NADH + H+ <=> cis-3-(3-Carboxyethenyl)-3,5-cyclohexadiene-1,2-diol + NAD+ (R06783, EC 1.14.12.19). Catalysed by 3-phenylpropionate/trans-cinnamate dioxygenase ferredoxin component: QP027_11325.
- (3S)-3-Hydroxyadipyl-CoA <=> 3-Oxoadipyl-CoA. (3S)-3-Hydroxyadipyl-CoA + NAD+ <=> 3-Oxoadipyl-CoA + NADH + H+ (R06941, EC 1.1.1.157). Catalysed by 3-hydroxybutyryl-CoA dehydrogenase: QP027_10985.
- Formate + Tetrahydrofolate <=> 10-Formyltetrahydrofolate. Tetrahydrofolate + Formate + ATP <=> ADP + Orthophosphate + 10-Formyltetrahydrofolate (R00943, EC 6.3.4.3). Catalysed by formate--tetrahydrofolate ligase: QP027_05545.
- 10-Formyltetrahydrofolate <=> 5,10-Methenyltetrahydrofolate. 5,10-Methenyltetrahydrofolate + H2O <=> 10-Formyltetrahydrofolate + H+ (R01655, EC 3.5.4.9). Catalysed by methylenetetrahydrofolate dehydrogenase (NADP+) / methenyltetrahydrofolate cyclohydrolase: QP027_01965.
- 5,10-Methenyltetrahydrofolate <=> 5,10-Methylenetetrahydrofolate. 5,10-Methylenetetrahydrofolate + NADP+ <=> 5,10-Methenyltetrahydrofolate + NADPH (R01220, EC 1.5.1.5). Catalysed by methylenetetrahydrofolate dehydrogenase (NADP+) / methenyltetrahydrofolate cyclohydrolase: QP027_01965.
- 5,10-Methylenetetrahydrofolate <=> 5-Methyltetrahydrofolate. 5-Methyltetrahydrofolate + NAD+ <=> 5,10-Methylenetetrahydrofolate + NADH + H+ (R07168, EC 1.5.1.54). Catalysed by methylenetetrahydrofolate reductase (NADH): QP027_11695.
- (2R)-3-Sulfolactate <=> 3-Sulfopyruvate. (2R)-3-Sulfolactate + NAD+ <=> 3-Sulfopyruvate + NADH + H+ (R07136, EC 1.1.1.37). Catalysed by malate dehydrogenase: QP027_08595.
- L-Aspartate <=> 4-Phospho-L-aspartate. ATP + L-Aspartate <=> ADP + 4-Phospho-L-aspartate (R00480, EC 2.7.2.4). Catalysed by aspartate kinase: QP027_00495.
- 4-Phospho-L-aspartate <=> L-Aspartate 4-semialdehyde. L-Aspartate 4-semialdehyde + Orthophosphate + NADP+ <=> 4-Phospho-L-aspartate + NADPH + H+ (R02291, EC 1.2.1.11). Catalysed by aspartate-semialdehyde dehydrogenase: QP027_00500.
- D-Fructose 6-phosphate <=> D-Fructose 1,6-bisphosphate. ATP + D-Fructose 6-phosphate <=> ADP + D-Fructose 1,6-bisphosphate (R00756, EC 2.7.1.11). Catalysed by ATP-dependent phosphofructokinase / diphosphate-dependent phosphofructokinase: QP027_04555.
- Acetate <=> Acetyl-CoA. ATP + Acetate + CoA <=> ADP + Acetyl-CoA + Orthophosphate (R00229, EC 6.2.1.13). Catalysed by acetate---CoA ligase (ADP-forming) subunit alpha: QP027_12185.
- Acetaldehyde <=> Acetate. Acetaldehyde + NADP+ + H2O <=> Acetate + NADPH + H+ (R00711, EC 1.2.1.-). Catalysed by aldehyde dehydrogenase: QP027_10145.
- Succinate <=> Succinyl-CoA. Succinyl-CoA + Acetate <=> Acetyl-CoA + Succinate (R10343, EC 2.8.3.18). Catalysed by succinyl-CoA:acetate CoA-transferase: QP027_09325.
- (S)-Malate <=> Glyoxylate. (S)-Malate + CoA <=> Acetyl-CoA + H2O + Glyoxylate (R00472, EC 2.3.3.9). Catalysed by malate synthase: glcB (QP027_11000).
- Pyruvate <=> Phosphoenolpyruvate. ATP + Pyruvate <=> ADP + Phosphoenolpyruvate (R00200, EC 2.7.1.40). Catalysed by pyruvate kinase: pyk (QP027_07215), QP027_10610.
- Pyruvate <=> Acetyl-CoA. Pyruvate + CoA + NAD+ <=> Acetyl-CoA + CO2 + NADH + H+ (R00209, EC 1.2.1.104). Catalysed by pyruvate dehydrogenase E1 component: aceE (QP027_07875); dihydrolipoyl dehydrogenase: lpdA (QP027_00845); pyruvate dehydrogenase E2 component (dihydrolipoyllysine-residue acetyltransferase): sucB (QP027_07685).
- Pyruvate <=> Acetyl-CoA. Acetyl-CoA + Formate <=> CoA + Pyruvate (R00212, EC 2.3.1.54). Catalysed by formate C-acetyltransferase: QP027_05410.
- Succinate semialdehyde <=> Succinate. Succinate semialdehyde + NAD+ + H2O <=> Succinate + NADH + H+ (R00713, EC 1.2.1.16). Catalysed by succinate-semialdehyde dehydrogenase / glutarate-semialdehyde dehydrogenase: QP027_03550, QP027_12235.
- Succinate semialdehyde <=> Succinate. Succinate semialdehyde + NADP+ + H2O <=> Succinate + NADPH + H+ (R00714, EC 1.2.1.16, 1.2.1.79). Catalysed by succinate-semialdehyde dehydrogenase / glutarate-semialdehyde dehydrogenase: QP027_03550, QP027_12235.
- (S)-3-Hydroxybutanoyl-CoA <=> Acetoacetyl-CoA. (S)-3-Hydroxybutanoyl-CoA + NADP+ <=> Acetoacetyl-CoA + NADPH + H+ (R01976, EC 1.1.1.157). Catalysed by 3-hydroxybutyryl-CoA dehydrogenase: QP027_10985.
- 4-Methylcatechol <=> 3-Methyl-cis,cis-hexadienedioate. 4-Methylcatechol + Oxygen <=> 3-Methyl-cis,cis-hexadienedioate (R05299, EC 1.13.11.1). Catalysed by catechol 1,2-dioxygenase: catA.
- 3-Methyl-cis,cis-hexadienedioate <=> 3-Methylmuconolactone (R09229, EC 5.5.1.1). Catalysed by muconate cycloisomerase: QP027_08640.
- Oxaloacetate <=> Phosphoenolpyruvate. GTP + Oxaloacetate <=> GDP + Phosphoenolpyruvate + CO2 (R00431, EC 4.1.1.32). Catalysed by phosphoenolpyruvate carboxykinase (GTP): QP027_10395.
- Oxaloacetate <=> Phosphoenolpyruvate. ITP + Oxaloacetate <=> IDP + Phosphoenolpyruvate + CO2 (R00726, EC 4.1.1.32). Catalysed by phosphoenolpyruvate carboxykinase (GTP): QP027_10395.
